(aminomethyl)phosphonate degradation in an organism or community that the file does not name
Subsystem of azospira_genomic (mishakula-group/community_sampling), a genome-scale metabolic model of an organism or community that the file does not name. It holds 5 reactions and 2 genes.
The model file names no subsystems; reactions are grouped by the subsystem or pathway that their identifiers have in BiGG, VMH, KEGG or MetaCyc, so a group may be only a fragment of its pathway.

- H2O0 [oryzae_c] + Triphosphate0 [oryzae_c] + 0.01 oryzae_PPA2_oryzae_c upper bound [fraction_reaction] => PPi0 [oryzae_c] + Phosphate0 [oryzae_c] + H+0 [oryzae_c]. Triphosphate phosphohydrolase (EC 3.6.1.1), encoded by oryzae_NC_016616_1_1772469_1772984. KEGG R00138; MetaNetX MNXR103069.
- PPi0 [oryzae_c] + H+0 [oryzae_c] + AICAR0 [oryzae_c] + 0.01 oryzae_ADPT2_oryzae_c upper bound [fraction_reaction] <=> PRPP0 [oryzae_c] + 5-Amino-4-imidazolecarboxyamide0 [oryzae_c] + 0.01 oryzae_ADPT2_oryzae_c lower bound [fraction_reaction]. adenine phosphoribosyltransferase (EC 2.4.2.7), encoded by oryzae_NC_016616_1_2863028_2863546. KEGG R04378; MetaNetX MNXR95483.
- Adenine0 [oryzae_c] + PRPP0 [oryzae_c] + 0.01 oryzae_ADPT_oryzae_c lower bound [fraction_reaction] => PPi0 [oryzae_c] + H+0 [oryzae_c] + AMP0 [oryzae_c]. AMP:diphosphate phospho-D-ribosyltransferase (EC 2.4.2.7), encoded by oryzae_NC_016616_1_2863028_2863546. KEGG R00190; MetaNetX MNXR95482.
- H2O0 [oryzae_c] + PPi0 [oryzae_c] + 0.01 oryzae_IDPh_oryzae_c upper bound [fraction_reaction] => 2 Phosphate0 [oryzae_c] + H+0 [oryzae_c]. diphosphate phosphohydrolase (EC 3.6.1.1), encoded by oryzae_NC_016616_1_1772469_1772984. KEGG R00004; MetaNetX MNXR100808.
- PRPP0 [oryzae_c] + Guanine0 [oryzae_c] + 0.01 oryzae_GPAR_oryzae_c lower bound [fraction_reaction] => PPi0 [oryzae_c] + H+0 [oryzae_c] + GMP0 [oryzae_c]. GMP:diphosphate 5-phospho-alpha-D-ribosyltransferase (EC 2.4.2.7), encoded by oryzae_NC_016616_1_2863028_2863546. KEGG R01229; MetaNetX MNXR100409.